Lactobacillus oris DSM 4864 (Tjmoutinho/Lactobacillus): Fructose and mannose metabolism
Organism: Limosilactobacillus oris DSM 4864
6 reactions and 7 genes.
The model file names no subsystems; reactions are grouped by the subsystem or pathway that their identifiers have in BiGG, VMH, KEGG or MetaCyc, so a group may be only a fragment of its pathway.

reaction | equation | compartment | EC | gene rule | PMID
ATP:D-glyceraldehyde 3-phosphotransferase | ATP + D-Glyceraldehyde <-> ADP + H+ + Glyceraldehyde3-phosphate | cytosol | 2.7.1.28 | 1423779_._3_._peg_._1085 | -
D-Glucitol:NAD+ 2-oxidoreductase | NAD + Sorbitol <-> NADH + H+ + D-Fructose | cytosol | 1.1.1.124, 1.1.1.138, 1.1.1.14 | 1423779_._3_._peg_._679 or 1423779_._3_._peg_._965 | -
ATP:D-fructose 1-phosphotransferase | ATP + D-Fructose <-> ADP + H+ + D-fructose-1-phosphate | cytosol | 2.7.1.3 | 1423779_._3_._peg_._1083 | -
ATP:D-fructose-1-phosphate 6-phosphotransferase | ATP + D-fructose-1-phosphate <-> ADP + H+ + D-fructose-1,6-bisphosphate | cytosol | 2.7.1.56 | 1423779_._3_._peg_._338 | -
L-Rhamnulose-1-phosphate lactaldehyde-lyase | L-Rhamnulose 1-phosphate <-> Glycerone-phosphate + L-Lactaldehyde | cytosol | 4.1.2.19 | 1423779_._3_._peg_._306 | -
D-Mannose 6-phosphate 1,6-phosphomutase | D-mannose-6-phosphate <-> D-Mannose1-phosphate | cytosol | 5.4.2.8 | 1423779_._3_._peg_._851 | -